iIS312_Amastigote_20260219_4274 (ranaabarghout/kinGEMs): Glutathione metabolism
Organism: an organism or community that the file does not name
4 reactions and 3 genes.
The model file names no subsystems; reactions are grouped by the subsystem or pathway that their identifiers have in BiGG, VMH, KEGG or MetaCyc, so a group may be only a fragment of its pathway.

reaction | equation | compartment | EC | gene rule | PMID
Glutathione peridoxase | 2 Reduced glutathione + Hydrogen peroxide -> Oxidized glutathione + 2 H2O | cytosol | 1.11.1.9 | TCDM_13950 or TCDM_14122 | -
Glutathione peroxidase  mitochondria | 2 Reduced glutathione + Hydrogen peroxide -> Oxidized glutathione + 2 H2O | mitochondria | 1.11.1.9 | TCDM_13950 or TCDM_14122 | -
Glutathione peridoxase | 2 Reduced glutathione + Hydrogen peroxide -> Oxidized glutathione + 2 H2O | peroxisome/glyoxysome | - | TCDM_13950 or TCDM_14122 | -
5-Oxoproline amidohydrolase (ATP-hydrolysing) (ir) | 5-Oxoproline + ATP C10H12N5O13P3 + 2 H2O -> ADP C10H12N5O10P2 + L-Glutamate + H+ + Phosphate | cytosol | 3.5.2.9 | TCDM_02419 | -

Genes: TCDM_13950, TCDM_14122, TCDM_02419